One subsystem of 249188.3 (emmamglass/ProbioticsAndWomensHealth), a genome-scale metabolic model of Parahaemophilus pittmaniae: 3 reactions and 3 genes.
The model file names no subsystems; reactions are grouped by the subsystem or pathway that their identifiers have in BiGG, VMH, KEGG or MetaCyc, so a group may be only a fragment of its pathway.
Gene identifiers with a prefix, such as hpit:NCTC13334_01473, appear to be sequence matches in KEGG and can belong to other species.

- Phosphate + Acetyl-CoA <-> CoA + Acetylphosphate in the cytosol. Acetyl-Coa:Phosphate Acetyltransferase (EC 2.3.1.8), encoded by hpit:NCTC13334_01473.
- ATP + Acetate <-> ADP + Acetylphosphate in the cytosol. Acetate Kinase (Ec:2.7.2.1) (EC 2.7.2.15), encoded by hpit:NCTC13334_01474.
- Taurine + (5-L-Glutamyl)-peptide <-> 5-Glutamyl-taurine + Peptide in the cytosol. (5-L-Glutamyl)-Peptide:Taurine 5-Glutamyltransferase (EC 2.3.2.2), encoded by hpit:NCTC13334_01278.

Genes: hpit:NCTC13334_01473, hpit:NCTC13334_01278, hpit:NCTC13334_01474

Subsystem: Taurine and hypotaurine metabolism